One subsystem of AGORA2 Helicobacter pylori GAMchJs114i, a genome-scale metabolic model of Helicobacter pylori GAMchJs114i, version 2.01: 6 reactions and 8 genes.
Reactions are grouped by the subsystem they have in other AGORA2 strains.

1. 3, 4-Dihydroxyphenylethyleneglycol:NAD+ Oxidoreductase, EC 1.1.1.1
   3,4-Dihydroxymandelaldehyde + proton + Nicotinamide adenine dinucleotide - reduced <=> 3,4-Dihydroxyphenylethyleneglycol + Nicotinamide adenine dinucleotide  (cytoplasm)
   Genes: HMPREF1432_RS05010 or HMPREF1432_RS08070 or WP_025450048.1

2. Arogenate dehydrogenase (NAD+), EC 1.3.1.43
   L-Arogenate + Nicotinamide adenine dinucleotide <=> Carbon dioxide + Nicotinamide adenine dinucleotide - reduced + L-tyrosine  (cytoplasm)
   Genes: 1159060.3.1158_24.peg

3. Tyrosine Transaminase, EC 2.6.1.1, 2.6.1.5, 2.6.1.57, 2.6.1.9
   2-Oxoglutarate + L-tyrosine <=> 3-(4-hydroxyphenyl)pyruvate + L-glutamate  (cytoplasm)
   Genes: 1159060.3.130_21.peg

4. prephenate dehydrogenase, EC 1.3.1.12
   Nicotinamide adenine dinucleotide + Prephenate => 3-(4-hydroxyphenyl)pyruvate + Carbon dioxide + Nicotinamide adenine dinucleotide - reduced  (cytoplasm)
   Genes: 1159060.3.1158_24.peg

5. PrephenateNADP+ oxidoreductase(decarboxylating), EC 1.3.1.13
   Nicotinamide adenine dinucleotide phosphate + Prephenate => 3-(4-hydroxyphenyl)pyruvate + Carbon dioxide + Nicotinamide adenine dinucleotide phosphate - reduced  (cytoplasm)
   Genes: HMPREF1432_RS03030 or WP_001924968.1

6. ATP:[protein]-L-tyrosine O-phosphotransferase (receptor-type)
   ATP + proton + Protein tyrosine <=> Protein Tyrosine Phosphate + ADP  (cytoplasm)
   Genes: WP_001972592.1

Genes: HMPREF1432_RS05010, HMPREF1432_RS08070, WP_025450048.1, 1159060.3.1158_24.peg, HMPREF1432_RS03030, WP_001924968.1, WP_001972592.1, 1159060.3.130_21.peg

Subsystem: Tyrosine metabolism